adenine and adenosine salvage V in an organism or community that the file does not name
Subsystem of R_intestinalis_L182 (cumbof/muODE), a genome-scale metabolic model of an organism or community that the file does not name. It holds 13 reactions and 2 genes.

- H2O + H+ + Adenosine -> NH3 + Inosine in the cytosol. Adenosine aminohydrolase (EC 3.5.4.4), no gene assigned.
- Phosphate + Inosine <-> Ribose 1-phosphate + HYXN in the cytosol. inosine:phosphate alpha-D-ribosyltransferase (EC 2.4.2.1), encoded by LR027880_1_1562.
- Phosphate + Deoxyinosine <-> HYXN + deoxyribose-1-phosphate in the cytosol. Deoxyinosine:orthophosphate ribosyltransferase (EC 2.4.2.2, 2.4.2.4), encoded by LR027880_1_1562 or LR027880_1_1924.
- Phosphate + Deoxyguanosine <-> Guanine + deoxyribose-1-phosphate in the cytosol. Deoxyguanosine:orthophosphate ribosyltransferase (EC 2.4.2.2, 2.4.2.4), encoded by LR027880_1_1562 or LR027880_1_1924.
- Phosphate + Guanosine <-> Ribose 1-phosphate + Guanine in the cytosol. guanosine:phosphate alpha-D-ribosyltransferase (EC 2.4.2.1), encoded by LR027880_1_1562.
- Phosphate + Adenosine <-> Ribose 1-phosphate + Adenine in the cytosol. Adenosine:phosphate alpha-D-ribosyltransferase (EC 2.4.2.1), encoded by LR027880_1_1562.
- Phosphate + Deoxyadenosine <-> Adenine + deoxyribose-1-phosphate in the cytosol. Deoxyadenosine:orthophosphate ribosyltransferase (EC 2.4.2.1), encoded by LR027880_1_1562.
- Phosphate + Deoxyuridine <-> Uracil + deoxyribose-1-phosphate in the cytosol. deoxyuridine:orthophosphate 2-deoxy-D-ribosyltransferase (EC 2.4.2.2, 2.4.2.4), encoded by LR027880_1_1562 or LR027880_1_1924.
- Phosphate + Nebularine <-> Ribose 1-phosphate + Purine in the cytosol. purine-nucleoside:phosphate ribosyltransferase (EC 2.4.2.1), encoded by LR027880_1_1562.
- Phosphate + N-Ribosylnicotinamide -> H+ + Ribose 1-phosphate + Nicotinamide in the cytosol. N-Ribosylnicotinamide:orthophosphate ribosyltransferase (EC 2.4.2.1), encoded by LR027880_1_1562.
- Phosphate + Nicotinate D-ribonucleoside -> H+ + Ribose 1-phosphate + Niacin in the cytosol. Nicotinate D-ribonucleoside:orthophosphate ribosyltransferase (EC 2.4.2.1), encoded by LR027880_1_1562.
- Phosphate + Xanthosine -> Ribose 1-phosphate + XAN in the cytosol. Xanthosine:orthophosphate ribosyltransferase (EC 2.4.2.1), encoded by LR027880_1_1562.
- H2O + H+ + Deoxyadenosine -> NH3 + Deoxyinosine in the cytosol. Deoxyadenosine aminohydrolase (EC 3.5.4.4), no gene assigned.